Gut microbiome atlas model msp_0075: Steroid biosynthesis
Organism: Lachnospiraceae bacterium GAM79 / [Clostridium] sp. CAG:91 & sp. 2789STDY5834873 (metagenomic species pangenome msp_0075)
3 reactions.
The model file names no subsystems; reactions are grouped by the subsystem or pathway that their identifiers have in BiGG, VMH, KEGG or MetaCyc, so a group may be only a fragment of its pathway.

- S-Adenosyl-L-methionine + Zymosterol -> S-Adenosyl-homocysteine + H+ + Fecosterol in the cytosol. S-Adenosyl-L-methionine:zymosterol C-methyltransferase (EC 2.1.1.41), no gene assigned.
- S-Adenosyl-L-methionine + 24-Methylene lophenol -> S-Adenosyl-homocysteine + H+ + 24-Ethylidene lophenol in the cytosol. S-adenosyl-L-methionine:24-methylenelophenol C-methyltransferase (EC 2.1.1.143), no gene assigned.
- S-Adenosyl-L-methionine + Cycloartenol -> S-Adenosyl-homocysteine + H+ + 24-Methylenecycloartanol in the cytosol. rxn07312 (EC 2.1.1.41), no gene assigned.